alpha-Linolenic acid metabolism - Paenibacillus mucilaginosus 3016
KEGG pathway pmq00592
Organism: Paenibacillus mucilaginosus 3016 (Prokaryotes > Bacteria > Bacilli > Paenibacillus)
Genes are placed on KEGG's reference pathway by orthology. The organism may not use every step.
Class: Metabolism > Lipid metabolism

Reactions:
- 3-Oxo-OPC8-CoA => OPC6-CoA. OPC6-CoA + Acetyl-CoA <=> CoA + 3-Oxo-OPC8-CoA (R07891, EC 2.3.1.16). Catalysed by acetyl-CoA acyltransferase: PM3016_5691.
- 3-Oxo-OPC6-CoA => OPC4-CoA. OPC4-CoA + Acetyl-CoA <=> CoA + 3-Oxo-OPC6-CoA (R07895, EC 2.3.1.16). Catalysed by acetyl-CoA acyltransferase: PM3016_5691.
- 3-Oxo-OPC4-CoA => (+)-7-Isojasmonic acid CoA. (+)-7-Isojasmonic acid CoA + Acetyl-CoA <=> CoA + 3-Oxo-OPC4-CoA (R07899, EC 2.3.1.16). Catalysed by acetyl-CoA acyltransferase: PM3016_5691.

Compounds on the reference map, across all species:
Phosphatidylcholine; (9S,13S,15Z)-12-Oxophyto-10,15-dienoate; (9Z,15Z)-(13S)-12,13-Epoxyoctadeca-9,11,15-trienoic acid; (9S,13S,15Z)-12-Oxo-10,11-dihydrophyto-15-enoate; 13(S)-HPOT; (9Z,12Z,15Z)-Octadecatrienoic acid; (-)-Jasmonic acid; 3-Hexenol; Methyl jasmonate; Stearidonic acid; Traumatic acid; Traumatin; 3-Hexenal; 12-Oxo-9(Z)-dodecenoic acid; 13(S)-HOT; (+)-7-Isojasmonic acid; (+)-7-Isomethyljasmonate; Etherolenic acid; Colnelenic acid; 9(S)-HPOT; 9-Oxononanoic acid; 3,6-Nonadienal; 9,10-EOT; 10-OPDA; 9(S)-HOT; OPC8-CoA; trans-2-Enoyl-OPC8-CoA; 3-Oxo-OPC8-CoA; OPC6-CoA; trans-2-Enoyl-OPC6-CoA; 3-Oxo-OPC6-CoA; OPC4-CoA; trans-2-Enoyl-OPC4-CoA; 3-Oxo-OPC4-CoA; (+)-7-Isojasmonic acid CoA; 2(R)-HPOT; 2(R)-HOT; Heptadecatrienal; Norlinolenic acid; Volicitin; 17-Hydroxylinolenic acid; (3Z)-Hex-3-en-1-yl acetate; 9-Hydroxy-12-oxo-10(E),15(Z)-octadecadienoic acid; 9-Hydroxy-12-oxo-15(Z)-octadecenoic acid
